2702.149 (emmamglass/bacterialvaginosis_interactions), a genome-scale metabolic model of Gardnerella vaginalis: subsystems with one or two reactions
The model file names no subsystems; reactions are grouped by the subsystem or pathway that their identifiers have in BiGG, VMH, KEGG or MetaCyc, so a group may be only a fragment of its pathway.
The model names genes by KEGG entries, such as gvg:HMPREF0421_21107. These are probably homologs, not this organism's own genes.

Fatty Acid Degradation
1. Acetyl-Coa C-Acyltransferase, Putative / 3-Ketoacyl-Coa Thiolase, Putative, EC 2.3.1.9
   2 Acetyl-CoA <-> CoA + Acetoacetyl-CoA  (cytosol)
   Genes: gvg:HMPREF0421_21107
2. primary_alcohol:NAD+ oxidoreductase, EC 1.1.1.1, 1.1.1.71
   1-Alcohol + NAD <-> RCHO + NADH + H+  (cytosol)
   Genes: gvg:HMPREF0421_20841 or gvg:HMPREF0421_21285

Fatty acid elongation
1. Acetyl-Coa C-Acyltransferase, Putative / 3-Ketoacyl-Coa Thiolase, Putative, EC 2.3.1.16, 2.3.1.9
   Butyryl-CoA + Acetyl-CoA <-> 3-Oxohexanoyl-CoA + CoA  (cytosol)
   Genes: gvg:HMPREF0421_21107
2. Palmitoyl-Coa Deacylase, EC 3.1.2.2, 3.1.2.22
   H2O + Palmitoyl-CoA -> CoA + H+ + Palmitate  (cytosol)
   Genes: sper:EW093_07135

D-Alanine metabolism
1. ALAR, EC 5.1.1.1
   L-Alanine <-> D-Alanine  (cytosol)
   Genes: coa:DR71_1499 or rrs:RoseRS_2559 or gvg:HMPREF0421_20911
2. ALAALAr, EC 6.3.2.4
   ATP + 2 D-Alanine -> ADP + Phosphate + H+ + Ala-Ala  (cytosol)
   Genes: gvh:HMPREF9231_1243

Steroid hormone biosynthesis
1. Estrone 3-sulfate sulfohydrolase, EC 3.1.6.1, 3.1.6.2
   Estrone 3-sulfate + H2O -> Estrone + Sulfate + H+  (cytosol)
   Genes: vir:X953_15095

lactose degradation II
1. 3-Ketolactose Hydrolase, EC 3.2.1.23
   3-Ketolactose + H2O <-> 3-Keto-beta-D-galactose + beta-D-Glucose  (cytosol)
   Genes: lrs:PX52LOC_03356 or alus:STSP2_02529 or gvh:HMPREF9231_1385

Aminoacyl-tRNA biosynthesis
1. Glu-Trna(Gln):L-Glutamine Amido-Ligase(Adp-Forming), EC 6.3.5.7
   Glu-tRNA(Gln) + H2O + ATP + L-Glutamine <-> Gln-tRNA(Gln) + ADP + Phosphate + L-Glutamate + H+  (cytosol)
   Genes: gvh:HMPREF9231_1346 or gvh:HMPREF9231_1345 or gvg:HMPREF0421_20065 or nac:AQV86_03005
2. Asp-tRNA(Asn):L-glutamine amido-ligase (ADP-forming), EC 6.3.5.6
   Asn-tRNA(Asn) + ADP + Phosphate + L-Glutamate + 2 H+ <-> Asp-tRNA(Asn) + H2O + ATP + L-Glutamine  (cytosol)
   Genes: gvh:HMPREF9231_1346 or gvh:HMPREF9231_1345 or gvg:HMPREF0421_20065 or nac:AQV86_03005

Styrene degradation
1. Acrylamidase, EC 3.5.1.4
   Acrylamide + H2O -> NH3 + Acrylate  (cytosol)
   Genes: vei:Veis_0353 or lagg:B0E33_10030

Tryptophan metabolism
1. Indole Acetamide Hydrolase, EC 3.5.1.4
   Indole-3-acetamide + H2O -> Indoleacetate + NH3  (cytosol)
   Genes: vei:Veis_0353 or lagg:B0E33_10030
2. Acetyl-CoA:aralkylamine N-acetyltransferase, EC 2.3.1.87
   Serotonin + Acetyl-CoA -> N-Acetylserotonin + CoA + H+  (cytosol)
   Genes: sff:FOB90_08355

phenazine-1-carboxylate biosynthesis
1. (2S)-2-Amino-4-Deoxychorismate:L-Glutamate Aminotransferase, EC 2.6.1.86
   L-Glutamine + Chorismate <-> 2-amino-2-deoxyisochorismic acid + L-Glutamate  (cytosol)
   Genes: mste:MSTE_00260

base-degraded thiamine salvage
1. 4-amino-5-aminomethyl-2-methylpyrimidine aminohydrolase, EC 3.5.99.2
   NH3 + Toxopyrimidine -> (4-amino-2-methylpyrimidin-5-yl)methanaminium + H2O + H+  (cytosol)
   Genes: gvh:HMPREF9231_0569

Chlorocyclohexane and chlorobenzene degradation
1. Chloroacetic acid halidohydrolase, EC 3.8.1.2, 3.8.1.3
   Chloroacetic acid + H2O <-> Cl- + Glycolate + H+  (cytosol)
   Genes: gvg:HMPREF0421_20683

Inositol phosphate metabolism
1. 1D-myo-Inositol 1-phosphate phosphohydrolase, EC 3.1.3.25
   Inositol 1-phosphate + H2O -> L-Inositol + Phosphate  (cytosol)
   Genes: gvg:HMPREF0421_20796
2. 1D-myo-Inositol 4-phosphate phosphohydrolase, EC 3.1.3.25
   Inositol 4-phosphate + H2O -> Phosphate + L-Inositol  (cytosol)
   Genes: gvg:HMPREF0421_20796

glycerol degradation V
1. Phosphoenolpyruvate:glycerone phosphotransferase, EC 2.7.1.121
   Phosphoenolpyruvate + Glycerone -> Pyruvate + Glycerone-phosphate  (cytosol)
   Genes: labt:FIU93_29430

Methane metabolism
1. carbon-monoxide,water:ferredoxin oxidoreductase, EC 1.2.7.4
   CO2 + 3 H+ + Reducedferredoxin <-> CO + H2O + Oxidizedferredoxin  (cytosol)
   Genes: cthm:CFE_0172
2. Fructose-Bisphosphate Aldolase, Putative, EC 4.1.2.13
   Glycerone-phosphate + Glyceraldehyde3-phosphate <-> D-fructose-1,6-bisphosphate  (cytosol)
   Genes: gvg:HMPREF0421_20056

cyanate degradation
1. Carbonic acid hydro-lyase, EC 4.2.1.1
   H+ + H2CO3 <-> H2O + CO2  (cytosol)
   Genes: gvh:HMPREF9231_0030

Biosynthesis of ansamycins
1. 1-deoxy-1-imino-D-erythrose 4-phosphate synthase, EC 2.2.1.1
   Aminofructose 6-phosphate + ribose-5-phosphate <-> Iminoerythrose 4-phosphate + Sedoheptulose7-phosphate  (cytosol)
   Genes: gva:HMPREF0424_0902 or apv:Apar_0129

Biotin metabolism
1. Biotin:CoA ligase (AMP-forming), EC 6.2.1.11, 6.3.4.10, 6.3.4.11
   BIOT + ATP -> Biotinyl-5-AMP + PPi  (cytosol)
   Genes: dga:DEGR_01000 or gvh:HMPREF9231_1192
2. Biotinyl-5'-AMP:apo-[carboxylase] ligase (AMP-forming), EC 6.3.4.10, 6.3.4.11, 6.3.4.15
   Apo-[carboxylase] + Biotinyl-5-AMP <-> Holo-[carboxylase] + AMP + 2 H+  (cytosol)
   Genes: dga:DEGR_01000 or gvh:HMPREF9231_1192

superpathway of seleno-compound metabolism
1. O3-Acetyl-L-serine acetate-lyase (adding hydrogen sulfide), EC 2.5.1.47
   O-Acetyl-L-serine + Selenide <-> Selenocysteine + Acetate  (cytosol)
   Genes: gvh:HMPREF9231_0553 or pfla:Pflav_073950

Cyanoamino acid metabolism
1. (R)-Prunasin beta-D-glucohydrolase, EC 3.2.1.118
   H2O + (R)-Prunasin <-> Mandelonitrile + ALPHA-D-GLUCOSE  (cytosol)
   Genes: noa:BKM31_32915 or now:GBF35_11770
2. amygdalin beta-glucosidase, EC 3.2.1.117
   (R)-Prunasin + ALPHA-D-GLUCOSE <-> (R)-Amygdalin + H2O  (cytosol)
   Genes: noa:BKM31_32915 or now:GBF35_11770

Phenylpropanoid biosynthesis
1. Beta-D-Glucosyl-2-Coumarinate Glucohydrolase, EC 3.2.1.21
   beta-D-Glucosyl-2-coumarinate + H2O <-> 2-Coumarinate + beta-D-Glucose  (cytosol)
   Genes: noa:BKM31_32915 or now:GBF35_11770

molybdenum cofactor biosynthesis
1. Adenylyl-Molybdopterin:Molybdate Molybdate Transferase (Amp-Forming), EC 2.10.1.1
   Molybdate + 5'-O-{[({[(5aR,8R,9aR)-2-amino-4-oxo-6-sulfanyl-7-sulfido-3,5,5a,8,9a,10-hexahydro-4H-pyrano[3,2-g]pteridin-8-yl]methoxy}phosphinato)oxy]phosphinato}adenosine + H+ <-> Mo-molybdopterin + H2O + AMP  (cytosol)
   Genes: iva:Isova_2221 or aai:AARI_04680 or lxl:KDY119_02433

Glycosphingolipid biosynthesis - ganglio series
1. N-Acetyl-D-galactosaminyl-(N-acetylneuraminyl)-D-galactosyl-D- glucosylceramide N-acetylhexosaminohydrolase, EC 3.2.1.52
   GM2 + H2O <-> N-Acetyl-beta-D-galactosamine + GM3  (cytosol)
   Genes: vig:BKP57_05100 or gdj:Gdia_1396 or air:NCTC12972_01135 or acel:acsn021_26320

Chloroalkane and chloroalkene degradation
1. cis-3-Chloro-2-propene-1-ol:NAD+ oxidoreductase, EC 1.1.1.1
   cis-3-Chloro-2-propene-1-ol + NAD <-> cis-3-Chloroallyl aldehyde + NADH + H+  (cytosol)
   Genes: gvg:HMPREF0421_20841 or gvg:HMPREF0421_21285
2. Reduced Ferredoxin:Acetylene Oxidoreductase (Atp-Hydrolysing), EC 1.18.6.1
   Ethyne + H2O + ATP + H+ + Reducedferredoxin <-> Ethylene + ADP + Phosphate + Oxidizedferredoxin  (cytosol)
   Genes: cyp:PCC8801_1785

Naphthalene degradation
1. Alcohol:Nad+ Oxidoreductase, EC 1.1.1.1
   (2-Naphthyl)methanol + NAD <-> 2-Naphthaldehyde + NADH + H+  (cytosol)
   Genes: gvg:HMPREF0421_20841 or gvg:HMPREF0421_21285
2. 1-Hydroxymethylnaphthalene:Nad+ Oxidoreductase, EC 1.1.1.1
   1-Naphthalenemethanol + NAD <-> 1-Naphthaldehyde + NADH + H+  (cytosol)
   Genes: gvg:HMPREF0421_20841 or gvg:HMPREF0421_21285

Retinol metabolism
1. Retinol Dehydrogenase, EC 1.1.1.1, 1.1.1.105
   Retinol + NAD <-> Retinal + NADH + H+  (cytosol)
   Genes: gvg:HMPREF0421_20841

Butanoate metabolism
1. 4-Hydroxybutanoate:NAD+ oxidoreductase, EC 1.1.1.61, 1.2.1.16
   4-Oxobutanoate + NADH + H+ <-> 4-Hydroxybutanoate + NAD  (cytosol)
   Genes: gvh:HMPREF9231_0570
2. butanal dehydrogenase, EC 1.2.1.10, 1.2.1.57, 1.2.1.87
   Butanal + NAD + CoA <-> NADH + H+ + Butyryl-CoA  (cytosol)
   Genes: gvg:HMPREF0421_21285

Synthesis and degradation of ketone bodies
1. Hydroxymethylglutaryl Coa Synthase, Mitochondrial, EC 2.3.3.10, 4.1.3.5
   H2O + Acetyl-CoA + Acetoacetyl-CoA -> CoA + H+ + HMG-CoA  (cytosol)
   Genes: gvg:HMPREF0421_21109

Limonene and pinene degradation
1. 4-isopropenyl-7-methyloxepan-2-one lactonohydrolase, EC 3.1.1.83
   (4S,7R)-4-Isopropenyl-7-methyl-2-oxo-oxepanone + H2O -> (3S)-6-Hydroxy-3-isopropenyl-heptanoate + H+  (cytosol)
   Genes: lmoi:VV02_08280

Caprolactam degradation
1. epsilon-Caprolactone lactonohydrolase, EC 3.1.1.-, 3.1.1.17
   2-Oxepanone + H2O -> 6-Hydroxyhexanoate + H+  (cytosol)
   Genes: lmoi:VV02_08280

Histidine metabolism
1. 5-Amino-2-oxopentanoate:2-oxoglutarate aminotransferase, EC 2.6.1.9
   imidazole acetol-phosphate + L-Glutamate <-> L-histidinol-phosphate + 2-Oxoglutarate  (cytosol)
   Genes: gvh:HMPREF9231_0222

Butirosin and neomycin biosynthesis
1. FMN reductase, EC 1.5.1.-, 1.5.1.29, 1.5.1.38
   NADPH + FMN + H+ <-> FMNH2 + NADP  (cytosol)
   Genes: gvh:HMPREF9231_0112

enterobacterial common antigen biosynthesis
1. Udp-N-Acetyl-D-Glucosamine:Undecaprenyl-Phosphate N-Acetyl-D-Glucosamine Phosphotransferase, EC 2.7.8.33
   UDP-N-acetylglucosamine + Undecaprenylphosphate <-> Undecaprenyl diphospho N-acetyl-glucosamine + UMP  (cytosol)
   Genes: gvg:HMPREF0421_20944

Glutathione metabolism
1. Cytosol Aminopeptidase, EC 3.4.11.1, 3.4.11.2, 3.4.11.23
   R-S-Cysteinylglycine + H2O <-> R-S-Alanine + Glycine  (cytosol)
   Genes: gvh:HMPREF9231_0348
2. L-cysteinylglycine dipeptidase, EC 3.4.11.1, 3.4.11.2, 3.4.11.23
   Cys-Gly + H2O <-> Glycine + L-Cysteine  (cytosol)
   Genes: gvh:HMPREF9231_0348

S-methyl-5'-thioadenosine degradation III
1. S-Methyl-5'-Thioadenosine Amidohydrolase, EC 3.5.4.31
   H2O + H+ + 5-Methylthioadenosine <-> 5'-Deoxy-5'-methylthioinosine + NH3  (cytosol)
   Genes: ddl:Desdi_2652

Ascorbate and aldarate metabolism
1. rxn07486, EC 2.7.1.69
   L-Ascorbate + Protein N-pros-phosphohistidine <-> L-Ascorbate 6-phosphate + Protein histidine  (cytosol)
   Genes: gvg:HMPREF0421_20893

Sulfur metabolism
1. alkanesulfonate, reduced-FMN:oxygen oxidoreductase, EC 1.14.14.5
   Alkanesulfonate + O2 + FMNH2 <-> H2O + FMN + Sulfite + RCHO  (cytosol)
   Genes: pam:PANA_1376
2. Adenosine 3',5'-Bisphosphate,Sulfite:Oxidized-Thioredoxin Oxidoreductase (3'-Phosphoadenosine-5'-Phosphosulfate -Forming), EC 1.8.4.8
   3-phosphoadenylylsulfate + trdrd <-> Adenosine 3-5-bisphosphate + H+ + Sulfite + trdox  (cytosol)

ribose phosphorylation
1. D-Ribose Pyranase, EC 5.-.-.-, 5.4.99.-, 5.4.99.62
   Ribose <-> beta-D-Ribofuranose  (cytosol)
   Genes: gvg:HMPREF0421_20201

superpathway of ergosterol biosynthesis I
1. squalene synthase, EC 2.5.1.21
   NADH-P-OR-NOP + 2 Farnesyldiphosphate <-> Supraene + NAD(P)+ + 2 PPi + H+  (cytosol)

hypotaurine degradation
1. rxn42436_c, EC 2.6.1.77
   Pyruvate + Hypotaurine <-> 2-sulfinoacetaldehyde + L-Alanine  (cytosol)
2. rxn44232_c
   2-sulfinoacetaldehyde + H2O <-> Acetaldehyde + Sulfite  (cytosol)

Carotenoid biosynthesis
1. 4,4'-Diapophytoene:Fad Oxidoreductase, EC 1.3.8.2
   Dehydrosqualene -> 4,4'-Diaponeurosporene + 6 H+  (cytosol)
2. 4,4'-Diapophytoene:Fad Oxidoreductase, EC 1.3.8.o
   3 FADH2 + 4,4'-Diaponeurosporene -> 3 FAD + Dehydrosqualene  (cytosol)

cellulose degradation I (cellulosome)
1. rxn46555_c
   Cellotetraose + 3 H2O <-> 4 D-Glucose  (cytosol)

indole-3-acetate degradation
1. Anthranilate Hydroxylase, EC 1.14.12.1
   O2 + 3 H+ + Anthranilate + NADH-P-OR-NOP <-> Catechol + CO2 + NH3 + NAD(P)+  (cytosol)

archaetidylserine and archaetidylethanolamine biosynthesis
1. rxn45744_c
   (2S)-2,3-bis{[(3R,7R,11R)-3,7,11,15-tetramethylhexadecyl]oxy}propyl phosphate + 16 Oxidized-ferredoxins <-> 2,3-Bis-O-(geranylgeranyl)glycerol 1-phosphate + 16 H+ + 16 Reduced-ferredoxins  (cytosol)
2. rxn46348_c, EC 1.3.1.101
   8 NAD(P)+ + (2S)-2,3-bis{[(3R,7R,11R)-3,7,11,15-tetramethylhexadecyl]oxy}propyl phosphate <-> 8 H+ + 2,3-Bis-O-(geranylgeranyl)glycerol 1-phosphate + 8 NADH-P-OR-NOP  (cytosol)

pyoverdine I biosynthesis
1. RXN-11126
   2 N5-formyl-N5-hydroxy-L-ornithine + L-2,4-Diaminobutyrate + L-Glutamate + L-Lysine + L-Arginine + 2 L-Serine + L-Tyrosine + 2 L-Threonine <-> ferribactin + 12 H2O  (cytosol)
2. rxn42091_c
   11 ATP + L-Glutamate + L-Lysine + L-Arginine + 2 L-Serine + L-Tyrosine + 2 L-Threonine + L-2,4-Diaminobutyrate + 2 N5-formyl-N5-hydroxy-L-ornithine <-> H2O + 11 PPi + 11 AMP + 22 H+ + ferribactin  (cytosol)

L-methionine biosynthesis IV (archaea)
1. rxn41427_c, EC 2.8.1.m
   3 H+ + H2S + L-Aspartate4-semialdehyde + 2 Reduced-ferredoxins <-> H2O + Homocysteine + 2 Oxidized-ferredoxins  (cytosol)

assimilatory sulfate reduction II
1. SULFITE-REDUCTASE-FERREDOXIN-RXN, EC 1.8.7.1
   3 H2O + H2S + 6 Oxidized-ferredoxins <-> 6 H+ + Sulfite + 6 Reduced-ferredoxins  (cytosol)

L-proline biosynthesis II (from arginine)
1. L-Citrulline N5-carbamoyldihydrolase, EC 3.5.1.20
   H2O + 2 H+ + Citrulline <-> CO2 + NH3 + Ornithine  (cytosol)

poly(ribitol phosphate) wall teichoic acid biosynthesis I (B. subtilis)
1. Udp-N-Acetyl-D-Mannosamine:N-Acetyl-Beta-D-Glucosaminyldiphosphoundecaprenol Beta-1,4-N-Acetylmannosaminyltransferase, EC 2.4.1.187
   Undecaprenyl diphospho N-acetyl-glucosamine + UDP-N-acetyl-D-mannosamine <-> N-Acetyl-beta-D-mannosaminyl-1,4-N-acetyl-D- glucosaminyldiphosphoundecaprenol + UDP  (cytosol)

fructoselysine and psicoselysine degradation
1. rxn11510, EC 2.7.1.-, 2.7.1.218
   fructoselysine + ATP <-> Fructoselysine 6-phosphate + ADP + H+  (cytosol)

hydrogen production I
1. bifurcating [FeFe] hydrogenase, EC 1.12.1.4
   NAD + 2 H2 + 2 Oxidized-ferredoxins <-> NADH + 3 H+ + 2 Reduced-ferredoxins  (cytosol)

iron reduction and absorption
1. RXN-9458.ce
   2 Fe2+ [extracellular] <-> 2 Fe2+ [cytosol]